# Metabolic pathways - Neoasaia chiangmaiensis (part 2 of 6)
KEGG pathway nch01100
Organism: Neoasaia chiangmaiensis (Prokaryotes > Bacteria > Alphaproteobacteria > Neoasaia)
Projected from a reference pathway through KEGG orthologs, so not all of it need apply to this organism.

Shikimate pathway, phosphoenolpyruvate + erythrose-4P => chorismate (module M00022, complete in this genome)
1) Phosphoenolpyruvate + D-Erythrose 4-phosphate <=> 2-Dehydro-3-deoxy-D-arabino-heptonate 7-phosphate. Phosphoenolpyruvate + D-Erythrose 4-phosphate + H2O <=> 2-Dehydro-3-deoxy-D-arabino-heptonate 7-phosphate + Orthophosphate (R01826, EC 2.5.1.54). Catalysed by 3-deoxy-7-phosphoheptulonate synthase: A0U93_03785.
2) 2-Dehydro-3-deoxy-D-arabino-heptonate 7-phosphate <=> 3-Dehydroquinate. 2-Dehydro-3-deoxy-D-arabino-heptonate 7-phosphate <=> 3-Dehydroquinate + Orthophosphate (R03083, EC 4.2.3.4). Catalysed by shikimate kinase / 3-dehydroquinate synthase: A0U93_10705.
3) 3-Dehydroquinate <=> 3-Dehydroshikimate. 3-Dehydroquinate <=> 3-Dehydroshikimate + H2O (R03084, EC 4.2.1.10). Catalysed by 3-dehydroquinate dehydratase II: A0U93_14680.
4) 3-Dehydroshikimate <=> Shikimate. Shikimate + NADP+ <=> 3-Dehydroshikimate + NADPH + H+ (R02413, EC 1.1.1.25). Catalysed by shikimate dehydrogenase: A0U93_02520, A0U93_07695.
5) Shikimate <=> Shikimate 3-phosphate. ATP + Shikimate <=> ADP + Shikimate 3-phosphate (R02412, EC 2.7.1.71). Catalysed by shikimate kinase / 3-dehydroquinate synthase: A0U93_10705.
6) Shikimate 3-phosphate <=> 5-O-(1-Carboxyvinyl)-3-phosphoshikimate. Phosphoenolpyruvate + Shikimate 3-phosphate <=> Orthophosphate + 5-O-(1-Carboxyvinyl)-3-phosphoshikimate (R03460, EC 2.5.1.19). Catalysed by 3-phosphoshikimate 1-carboxyvinyltransferase: A0U93_15005.
7) 5-O-(1-Carboxyvinyl)-3-phosphoshikimate <=> Chorismate. 5-O-(1-Carboxyvinyl)-3-phosphoshikimate <=> Chorismate + Orthophosphate (R01714, EC 4.2.3.5). Catalysed by chorismate synthase: A0U93_04140.

UDP-MurNAc biosynthesis, Fru-6P => UDP-MurNAc (module M00995, complete in this genome)
1) D-Fructose 6-phosphate <=> D-Glucosamine 6-phosphate. L-Glutamine + D-Fructose 6-phosphate <=> L-Glutamate + D-Glucosamine 6-phosphate (R00768, EC 2.6.1.16). Catalysed by glutamine---fructose-6-phosphate transaminase (isomerizing): A0U93_02855, A0U93_05775.
2) D-Glucosamine 6-phosphate <=> alpha-D-Glucosamine 1-phosphate. alpha-D-Glucosamine 1-phosphate <=> D-Glucosamine 6-phosphate (R02060, EC 5.4.2.10). Catalysed by phosphoglucosamine mutase: A0U93_04920.
3) alpha-D-Glucosamine 1-phosphate <=> N-Acetyl-alpha-D-glucosamine 1-phosphate. Acetyl-CoA + alpha-D-Glucosamine 1-phosphate <=> CoA + N-Acetyl-alpha-D-glucosamine 1-phosphate (R05332, EC 2.3.1.157). Catalysed by bifunctional UDP-N-acetylglucosamine pyrophosphorylase / glucosamine-1-phosphate N-acetyltransferase: glmU (A0U93_02860).
4) N-Acetyl-alpha-D-glucosamine 1-phosphate <=> UDP-N-acetyl-alpha-D-glucosamine. UTP + N-Acetyl-alpha-D-glucosamine 1-phosphate <=> Diphosphate + UDP-N-acetyl-alpha-D-glucosamine (R00416, EC 2.7.7.23). Catalysed by bifunctional UDP-N-acetylglucosamine pyrophosphorylase / glucosamine-1-phosphate N-acetyltransferase: glmU.
5) UDP-N-acetyl-alpha-D-glucosamine <=> UDP-N-acetyl-3-(1-carboxyvinyl)-D-glucosamine. Phosphoenolpyruvate + UDP-N-acetyl-alpha-D-glucosamine <=> UDP-N-acetyl-3-(1-carboxyvinyl)-D-glucosamine + Orthophosphate (R00660, EC 2.5.1.7). Catalysed by UDP-N-acetylglucosamine 1-carboxyvinyltransferase: A0U93_14585.
6) UDP-N-acetyl-3-(1-carboxyvinyl)-D-glucosamine <=> UDP-N-acetylmuramate. UDP-N-acetylmuramate + NAD+ <=> UDP-N-acetyl-3-(1-carboxyvinyl)-D-glucosamine + NADH + H+ (R03191, EC 1.3.1.98). Catalysed by UDP-N-acetylmuramate dehydrogenase: A0U93_14260. Alternatively: UDP-N-acetylmuramate + NADP+ <=> UDP-N-acetyl-3-(1-carboxyvinyl)-D-glucosamine + NADPH + H+ (R03192, EC 1.3.1.98). Catalysed by UDP-N-acetylmuramate dehydrogenase: A0U93_14260.

Tryptophan biosynthesis, chorismate => tryptophan (module M00023, complete in this genome)
1) Chorismate <=> Anthranilate. Chorismate + Ammonia <=> Anthranilate + Pyruvate + H2O (R00985, EC 4.1.3.27). Catalysed by anthranilate synthase component I: A0U93_04670; anthranilate synthase component II: A0U93_04665. Alternatively: Chorismate + L-Glutamine <=> Anthranilate + Pyruvate + L-Glutamate (R00986, EC 4.1.3.27). Catalysed by anthranilate synthase component I: A0U93_04670; anthranilate synthase component II: A0U93_04665.
2) Anthranilate <=> N-(5-Phospho-D-ribosyl)anthranilate. N-(5-Phospho-D-ribosyl)anthranilate + Diphosphate <=> Anthranilate + 5-Phospho-alpha-D-ribose 1-diphosphate (R01073, EC 2.4.2.18). Catalysed by anthranilate phosphoribosyltransferase: A0U93_04660.
3) N-(5-Phospho-D-ribosyl)anthranilate <=> 1-(2-Carboxyphenylamino)-1-deoxy-D-ribulose 5-phosphate (R03509, EC 5.3.1.24). Catalysed by phosphoribosylanthranilate isomerase: A0U93_06740.
4) 1-(2-Carboxyphenylamino)-1-deoxy-D-ribulose 5-phosphate <=> Indoleglycerol phosphate. 1-(2-Carboxyphenylamino)-1-deoxy-D-ribulose 5-phosphate <=> Indoleglycerol phosphate + CO2 + H2O (R03508, EC 4.1.1.48). Catalysed by indole-3-glycerol phosphate synthase: A0U93_04655.
5) Indoleglycerol phosphate <=> L-Tryptophan. L-Serine + Indoleglycerol phosphate <=> L-Tryptophan + D-Glyceraldehyde 3-phosphate + H2O (R02722, EC 4.2.1.20). Catalysed by tryptophan synthase alpha chain: trpA (A0U93_08640); tryptophan synthase beta chain: A0U93_08635.

Ornithine biosynthesis, glutamate => ornithine (module M00028, complete in this genome)
1) L-Glutamate <=> N-Acetyl-L-glutamate. Acetyl-CoA + L-Glutamate <=> CoA + N-Acetyl-L-glutamate (R00259, EC 2.3.1.1). Catalysed by glutamate N-acetyltransferase / amino-acid N-acetyltransferase: A0U93_05000.
2) N-Acetyl-L-glutamate <=> N-Acetyl-L-glutamate 5-phosphate. ATP + N-Acetyl-L-glutamate <=> ADP + N-Acetyl-L-glutamate 5-phosphate (R02649, EC 2.7.2.8). Catalysed by acetylglutamate kinase: A0U93_10905.
3) N-Acetyl-L-glutamate 5-phosphate <=> N-Acetyl-L-glutamate 5-semialdehyde. N-Acetyl-L-glutamate 5-semialdehyde + Orthophosphate + NADP+ <=> N-Acetyl-L-glutamate 5-phosphate + NADPH + H+ (R03443, EC 1.2.1.38). Catalysed by N-acetyl-gamma-glutamyl-phosphate reductase: A0U93_12570.
4) N-Acetyl-L-glutamate 5-semialdehyde <=> N-Acetylornithine. N-Acetylornithine + 2-Oxoglutarate <=> N-Acetyl-L-glutamate 5-semialdehyde + L-Glutamate (R02283, EC 2.6.1.11). Catalysed by acetylornithine/N-succinyldiaminopimelate aminotransferase: A0U93_08015.
5) N-Acetylornithine <=> L-Ornithine. N-Acetylornithine + H2O <=> Acetate + L-Ornithine (R00669, EC 3.5.1.16). Catalysed by acetylornithine deacetylase: A0U93_04525. Alternatively: N-Acetylornithine + L-Glutamate <=> L-Ornithine + N-Acetyl-L-glutamate (R02282, EC 2.3.1.35). Catalysed by glutamate N-acetyltransferase / amino-acid N-acetyltransferase: A0U93_05000.

Pyrimidine degradation, uracil => beta-alanine, thymine => 3-aminoisobutanoate (module M00046, complete in this genome)
1) Uracil <=> 5,6-Dihydrouracil. 5,6-Dihydrouracil + NAD+ <=> Uracil + NADH + H+ (R00977, EC 1.3.1.1). Catalysed by dihydropyrimidine dehydrogenase (NAD+) subunit PreT: A0U93_02305; dihydropyrimidine dehydrogenase (NAD+) subunit PreA: A0U93_02300.
2) 5,6-Dihydrouracil <=> 3-Ureidopropionate. 5,6-Dihydrouracil + H2O <=> 3-Ureidopropionate (R02269, EC 3.5.2.2). Catalysed by dihydropyrimidinase: A0U93_02315.
3) 3-Ureidopropionate <=> beta-Alanine. 3-Ureidopropionate + H2O <=> beta-Alanine + CO2 + Ammonia (R00905, EC 3.5.1.6). Catalysed by beta-ureidopropionase / N-carbamoyl-L-amino-acid hydrolase: A0U93_02295.
4) New starting compound: Thymine <=> (R)-5,6-Dihydrothymine. (R)-5,6-Dihydrothymine + NAD+ <=> Thymine + NADH + H+ (R11026, EC 1.3.1.1). Catalysed by dihydropyrimidine dehydrogenase (NAD+) subunit PreT: A0U93_02305; dihydropyrimidine dehydrogenase (NAD+) subunit PreA: A0U93_02300.
5) (R)-5,6-Dihydrothymine <=> (R)-3-Ureidoisobutyrate. (R)-5,6-Dihydrothymine + H2O <=> (R)-3-Ureidoisobutyrate (R03055, EC 3.5.2.2). Catalysed by dihydropyrimidinase: A0U93_02315.
6) (R)-3-Ureidoisobutyrate <=> (R)-3-Amino-2-methylpropanoate. (R)-3-Ureidoisobutyrate + H2O <=> (R)-3-Amino-2-methylpropanoate + CO2 + Ammonia (R04666, EC 3.5.1.6). Catalysed by beta-ureidopropionase / N-carbamoyl-L-amino-acid hydrolase: A0U93_02295.

Glycolysis, core module involving three-carbon compounds (module M00002, complete in this genome)
1) Glycerone phosphate <=> D-Glyceraldehyde 3-phosphate. D-Glyceraldehyde 3-phosphate <=> Glycerone phosphate (R01015, EC 5.3.1.1). Catalysed by triosephosphate isomerase (TIM): A0U93_04680.
2) D-Glyceraldehyde 3-phosphate <=> 3-Phospho-D-glyceroyl phosphate. D-Glyceraldehyde 3-phosphate + Orthophosphate + NAD+ <=> 3-Phospho-D-glyceroyl phosphate + NADH + H+ (R01061, EC 1.2.1.12). Catalysed by glyceraldehyde 3-phosphate dehydrogenase (phosphorylating): gapA (A0U93_01955).
3) 3-Phospho-D-glyceroyl phosphate <=> 3-Phospho-D-glycerate. ATP + 3-Phospho-D-glycerate <=> ADP + 3-Phospho-D-glyceroyl phosphate (R01512, EC 2.7.2.3). Catalysed by phosphoglycerate kinase: pgk (A0U93_01950).
4) 3-Phospho-D-glycerate <=> 2-Phospho-D-glycerate. 2-Phospho-D-glycerate <=> 3-Phospho-D-glycerate (R01518, EC 5.4.2.12). Catalysed by 2,3-bisphosphoglycerate-independent phosphoglycerate mutase: A0U93_06055.
5) 2-Phospho-D-glycerate <=> Phosphoenolpyruvate. 2-Phospho-D-glycerate <=> Phosphoenolpyruvate + H2O (R00658, EC 4.2.1.11). Catalysed by enolase 1/2/3: eno (A0U93_04710).
6) Phosphoenolpyruvate <=> Pyruvate. ATP + Pyruvate <=> ADP + Phosphoenolpyruvate (R00200, EC 2.7.1.40). Catalysed by pyruvate kinase: A0U93_07590.

Threonine biosynthesis, aspartate => homoserine => threonine (module M00018, complete in this genome)
1) L-Aspartate <=> 4-Phospho-L-aspartate. Reaction R00480 (A0U93_02680), as in step 1 of module M00016.
2) 4-Phospho-L-aspartate <=> L-Aspartate 4-semialdehyde. Reaction R02291 (A0U93_06845), as in step 2 of module M00016.
3) L-Aspartate 4-semialdehyde <=> L-Homoserine. L-Homoserine + NAD+ <=> L-Aspartate 4-semialdehyde + NADH + H+ (R01773, EC 1.1.1.3). Catalysed by homoserine dehydrogenase: A0U93_09885. Alternatively: L-Homoserine + NADP+ <=> L-Aspartate 4-semialdehyde + NADPH + H+ (R01775, EC 1.1.1.3). Catalysed by homoserine dehydrogenase: A0U93_09885.
4) L-Homoserine <=> O-Phospho-L-homoserine. ATP + L-Homoserine <=> ADP + O-Phospho-L-homoserine (R01771, EC 2.7.1.39). Catalysed by homoserine kinase type II: A0U93_10080.
5) O-Phospho-L-homoserine <=> L-Threonine. O-Phospho-L-homoserine + H2O <=> L-Threonine + Orthophosphate (R01466, EC 4.2.3.1). Catalysed by threonine synthase: A0U93_03870.

Pyrimidine deoxyribonucleotide biosynthesis, UDP => dTTP (module M00938, complete in this genome)
1) UDP <=> dUDP. Reaction R02018 (A0U93_04115, A0U93_10625, A0U93_04110), as in step 7 of module M00053.
2) dUDP <=> dUTP. Reaction R02331 (ndk), as in step 8 of module M00053.
3) dUTP <=> dUMP. dUTP + H2O <=> dUMP + Diphosphate (R02100, EC 3.6.1.23). Catalysed by dUTP diphosphatase: A0U93_02910.
4) dUMP <=> dTMP. 5,10-Methylenetetrahydrofolate + dUMP + NADPH + H+ <=> Tetrahydrofolate + dTMP + NADP+ (R06613, EC 2.1.1.148). Catalysed by thymidylate synthase (FAD): A0U93_13515.
5) dTMP <=> dTDP. ATP + dTMP <=> ADP + dTDP (R02094, EC 2.7.4.9). Catalysed by dTMP kinase: A0U93_02785.
6) dTDP <=> dTTP. ATP + dTDP <=> ADP + dTTP (R02093, EC 2.7.4.6). Catalysed by nucleoside-diphosphate kinase: ndk.

Guanine ribonucleotide biosynthesis, IMP => GDP,GTP (module M00050, complete in this genome)
1) IMP <=> Xanthosine 5'-phosphate. IMP + NAD+ + H2O <=> Xanthosine 5'-phosphate + NADH + H+ (R01130, EC 1.1.1.205). Catalysed by IMP dehydrogenase: A0U93_04785.
2) Xanthosine 5'-phosphate <=> GMP. ATP + Xanthosine 5'-phosphate + Ammonia <=> AMP + Diphosphate + GMP (R01230, EC 6.3.5.2). Catalysed by GMP synthase (glutamine-hydrolysing): guaA (A0U93_02410). Alternatively: ATP + Xanthosine 5'-phosphate + L-Glutamine + H2O <=> AMP + Diphosphate + GMP + L-Glutamate (R01231, EC 6.3.5.2). Catalysed by GMP synthase (glutamine-hydrolysing): guaA.
3) GMP <=> GDP. ATP + GMP <=> ADP + GDP (R00332, EC 2.7.4.8). Catalysed by guanylate kinase: A0U93_10465.
4) GDP <=> GTP. ATP + GDP <=> ADP + GTP (R00330, EC 2.7.4.6). Catalysed by nucleoside-diphosphate kinase: ndk.

Pyrimidine ribonucleotide biosynthesis, UMP => UDP/UTP,CDP/CTP (module M00052, complete in this genome)
1) UMP <=> UDP. ATP + UMP <=> ADP + UDP (R00158, EC 2.7.4.22). Catalysed by uridylate kinase: pyrH (A0U93_10810).
2) UDP <=> UTP. ATP + UDP <=> ADP + UTP (R00156, EC 2.7.4.6). Catalysed by nucleoside-diphosphate kinase: ndk.
3) UTP <=> CTP. ATP + UTP + Ammonia <=> ADP + Orthophosphate + CTP (R00571, EC 6.3.4.2). Catalysed by CTP synthase: A0U93_04690. Alternatively: ATP + UTP + L-Glutamine + H2O <=> ADP + Orthophosphate + CTP + L-Glutamate (R00573, EC 6.3.4.2). Catalysed by CTP synthase: A0U93_04690.
4) CTP <=> CDP. ATP + CDP <=> ADP + CTP (R00570, EC 2.7.4.6). Catalysed by nucleoside-diphosphate kinase: ndk.

Citrate cycle, first carbon oxidation, oxaloacetate => 2-oxoglutarate (module M00010, complete in this genome)
1) Oxaloacetate + Acetyl-CoA <=> Citrate. Citrate + CoA <=> Acetyl-CoA + H2O + Oxaloacetate (R00351, EC 2.3.3.1). Catalysed by citrate synthase: gltA (A0U93_04080).
2) Citrate <=> Isocitrate. Citrate <=> cis-Aconitate + H2O (R01325, EC 4.2.1.3). Catalysed by aconitate hydratase A / 2-methylisocitrate dehydratase: A0U93_14715. Then: Isocitrate <=> cis-Aconitate + H2O (R01900, EC 4.2.1.3). Catalysed by aconitate hydratase A / 2-methylisocitrate dehydratase: A0U93_14715. Alternatively: Citrate <=> Isocitrate (R01324, EC 4.2.1.3). Catalysed by aconitate hydratase A / 2-methylisocitrate dehydratase: A0U93_14715.
3) Isocitrate <=> 2-Oxoglutarate. Isocitrate + NAD+ <=> 2-Oxoglutarate + CO2 + NADH + H+ (R00709, EC 1.1.1.41). Catalysed by isocitrate dehydrogenase (NAD+): A0U93_02080.

NAD biosynthesis, aspartate => quinolinate => NAD (module M00115, complete in this genome)
1) L-Aspartate <=> Iminoaspartate. L-Aspartate + Oxygen <=> Iminoaspartate + Hydrogen peroxide (R00481, EC 1.4.3.16). Catalysed by L-aspartate oxidase: A0U93_08700.
2) Iminoaspartate <=> Quinolinate. Quinolinate + 2 H2O + Orthophosphate <=> Iminoaspartate + Glycerone phosphate (R04292, EC 2.5.1.72). Catalysed by quinolinate synthase: A0U93_08705.
3) Quinolinate <=> Nicotinate D-ribonucleotide. Nicotinate D-ribonucleotide + Diphosphate + CO2 <=> Quinolinate + 5-Phospho-alpha-D-ribose 1-diphosphate (R03348, EC 2.4.2.19). Catalysed by nicotinate-nucleotide pyrophosphorylase (carboxylating): A0U93_08695.
4) Nicotinate D-ribonucleotide <=> Deamino-NAD+. ATP + Nicotinate D-ribonucleotide <=> Diphosphate + Deamino-NAD+ (R03005, EC 2.7.7.18). Catalysed by nicotinate-nucleotide adenylyltransferase: A0U93_09290.
5) Deamino-NAD+ <=> NAD+. ATP + Deamino-NAD+ + L-Glutamine + H2O <=> AMP + Diphosphate + NAD+ + L-Glutamate (R00257, EC 6.3.5.1). Catalysed by NAD+ synthase (glutamine-hydrolysing): nadE (A0U93_11910).

Coenzyme A biosynthesis, pantothenate => CoA (module M00120, complete in this genome)
1) Pantothenate <=> D-4'-Phosphopantothenate. ATP + Pantothenate <=> ADP + D-4'-Phosphopantothenate (R03018, EC 2.7.1.33). Catalysed by type III pantothenate kinase: A0U93_02950.
2) D-4'-Phosphopantothenate <=> (R)-4'-Phosphopantothenoyl-L-cysteine. CTP + D-4'-Phosphopantothenate + L-Cysteine <=> CMP + Diphosphate + (R)-4'-Phosphopantothenoyl-L-cysteine (R04231, EC 6.3.2.5). Catalysed by phosphopantothenoylcysteine decarboxylase / phosphopantothenate---cysteine ligase: A0U93_02905.
3) (R)-4'-Phosphopantothenoyl-L-cysteine <=> Pantetheine 4'-phosphate. (R)-4'-Phosphopantothenoyl-L-cysteine <=> Pantetheine 4'-phosphate + CO2 (R03269, EC 4.1.1.36). Catalysed by phosphopantothenoylcysteine decarboxylase / phosphopantothenate---cysteine ligase: A0U93_02905.
4) Pantetheine 4'-phosphate <=> Dephospho-CoA. ATP + Pantetheine 4'-phosphate <=> Diphosphate + Dephospho-CoA (R03035, EC 2.7.7.3). Catalysed by pantetheine-phosphate adenylyltransferase: A0U93_08220.
5) Dephospho-CoA <=> CoA. ATP + Dephospho-CoA <=> ADP + CoA (R00130, EC 2.7.1.24). Catalysed by dephospho-CoA kinase: A0U93_02525.

Biotin biosynthesis, pimeloyl-ACP/CoA => biotin (module M00123, complete in this genome)
1) Pimeloyl-[acyl-carrier protein] <=> 8-Amino-7-oxononanoate. Pimeloyl-[acyl-carrier protein] + L-Alanine <=> 8-Amino-7-oxononanoate + Acyl-carrier protein + CO2 (R10124, EC 2.3.1.47). Catalysed by 8-amino-7-oxononanoate synthase: A0U93_01520.
2) New starting compound: Pimeloyl-CoA <=> 8-Amino-7-oxononanoate. Pimeloyl-CoA + L-Alanine <=> 8-Amino-7-oxononanoate + CoA + CO2 (R03210, EC 2.3.1.47). Catalysed by 8-amino-7-oxononanoate synthase: A0U93_01520.
3) 8-Amino-7-oxononanoate <=> 7,8-Diaminononanoate. S-Adenosyl-L-methionine + 8-Amino-7-oxononanoate <=> S-Adenosyl-4-methylthio-2-oxobutanoate + 7,8-Diaminononanoate (R03231, EC 2.6.1.62). Catalysed by adenosylmethionine---8-amino-7-oxononanoate aminotransferase: A0U93_01525.
4) 7,8-Diaminononanoate <=> Dethiobiotin. ATP + 7,8-Diaminononanoate + CO2 <=> ADP + Orthophosphate + Dethiobiotin (R03182, EC 6.3.3.3). Catalysed by dethiobiotin synthetase: A0U93_01510.
5) Dethiobiotin <=> Biotin. Dethiobiotin + Sulfur donor + 2 S-Adenosyl-L-methionine + 2 e- + 2 H+ <=> Biotin + 2 L-Methionine + 2 5'-Deoxyadenosine (R01078, EC 2.8.1.6). Catalysed by biotin synthase: A0U93_03560.

Galactonate degradation, De Ley-Doudoroff pathway, galactonate => glycerate-3P (module M00552, complete in this genome)
1) D-Galactonate <=> 2-Dehydro-3-deoxy-D-galactonate. D-Galactonate <=> 2-Dehydro-3-deoxy-D-galactonate + H2O (R03033, EC 4.2.1.6). Catalysed by galactonate dehydratase: A0U93_13285.
2) 2-Dehydro-3-deoxy-D-galactonate <=> 2-Dehydro-3-deoxy-6-phospho-D-galactonate. ATP + 2-Dehydro-3-deoxy-D-galactonate <=> ADP + 2-Dehydro-3-deoxy-6-phospho-D-galactonate (R03387, EC 2.7.1.58). Catalysed by 2-dehydro-3-deoxygalactonokinase: A0U93_13295.
3) 2-Dehydro-3-deoxy-6-phospho-D-galactonate <=> D-Glyceraldehyde 3-phosphate. 2-Dehydro-3-deoxy-6-phospho-D-galactonate <=> Pyruvate + D-Glyceraldehyde 3-phosphate (R01064, EC 4.1.2.21). Catalysed by 2-dehydro-3-deoxyphosphogalactonate aldolase: A0U93_13290.
4) D-Glyceraldehyde 3-phosphate <=> 3-Phospho-D-glyceroyl phosphate. Reaction R01061 (gapA), as in step 2 of module M00002.
5) 3-Phospho-D-glyceroyl phosphate <=> 3-Phospho-D-glycerate. Reaction R01512 (pgk), as in step 3 of module M00002.

Adenine ribonucleotide biosynthesis, IMP => ADP,ATP (module M00049, complete in this genome)
1) IMP <=> N6-(1,2-Dicarboxyethyl)-AMP. GTP + IMP + L-Aspartate <=> GDP + Orthophosphate + N6-(1,2-Dicarboxyethyl)-AMP (R01135, EC 6.3.4.4). Catalysed by adenylosuccinate synthase: A0U93_05640.
2) N6-(1,2-Dicarboxyethyl)-AMP <=> AMP. N6-(1,2-Dicarboxyethyl)-AMP <=> Fumarate + AMP (R01083, EC 4.3.2.2). Catalysed by adenylosuccinate lyase: A0U93_04600.
3) AMP <=> ADP. ATP + AMP <=> 2 ADP (R00127, EC 2.7.4.3). Catalysed by adenylate kinase: A0U93_06185.
4) ADP <=> ATP. ATP + NDP <=> ADP + Nucleoside triphosphate (R00331, EC 2.7.4.6). Catalysed by nucleoside-diphosphate kinase: ndk.

Entner-Doudoroff pathway, glucose-6P => glyceraldehyde-3P + pyruvate (module M00008, complete in this genome)
1) beta-D-Glucose 6-phosphate <=> D-Glucono-1,5-lactone 6-phosphate. Reaction R02736 (A0U93_01360, A0U93_04830, A0U93_12835), as in step 1 of module M00004.
2) D-Glucono-1,5-lactone 6-phosphate <=> 6-Phospho-D-gluconate. Reaction R02035 (A0U93_04820, A0U93_02670), as in step 2 of module M00004.
3) 6-Phospho-D-gluconate <=> 2-Dehydro-3-deoxy-6-phospho-D-gluconate. 6-Phospho-D-gluconate <=> 2-Dehydro-3-deoxy-6-phospho-D-gluconate + H2O (R02036, EC 4.2.1.12). Catalysed by phosphogluconate dehydratase: A0U93_13095.
4) 2-Dehydro-3-deoxy-6-phospho-D-gluconate <=> D-Glyceraldehyde 3-phosphate + Pyruvate (R05605, EC 4.1.2.14). Catalysed by 2-dehydro-3-deoxyphosphogluconate aldolase / (4S)-4-hydroxy-2-oxoglutarate aldolase: A0U93_13100.

Glycine cleavage system (module M00621, complete in this genome)
1) Glycine + Lipoylprotein <=> [Protein]-S8-aminomethyldihydrolipoyllysine + CO2 (R03425, EC 1.4.4.2). Catalysed by glycine cleavage system P protein (glycine dehydrogenase): A0U93_07450.
2) [Protein]-S8-aminomethyldihydrolipoyllysine + Tetrahydrofolate <=> Dihydrolipoylprotein + 5,10-Methylenetetrahydrofolate + Ammonia (R04125, EC 2.1.2.10). Catalysed by glycine cleavage system T protein (aminomethyltransferase): gcvT (A0U93_07440).
3) Dihydrolipoylprotein <=> Lipoylprotein. Dihydrolipoylprotein + NAD+ <=> Lipoylprotein + NADH + H+ (R03815, EC 1.8.1.4). Catalysed by dihydrolipoyl dehydrogenase: A0U93_01185, A0U93_04635.
4) From the substrate of step 2: Glycine + Tetrahydrofolate <=> Ammonia + 5,10-Methylenetetrahydrofolate. Glycine + Tetrahydrofolate + NAD+ <=> 5,10-Methylenetetrahydrofolate + Ammonia + CO2 + NADH + H+ (R01221, EC 1.4.1.27). Catalysed by glycine cleavage system P protein (glycine dehydrogenase): A0U93_07450; dihydrolipoyl dehydrogenase: A0U93_01185, A0U93_04635; glycine cleavage system T protein (aminomethyltransferase): gcvT; glycine cleavage system H protein: A0U93_07445.

Galactose degradation, Leloir pathway, galactose => alpha-D-glucose-1P (module M00632, complete in this genome)
1) D-Galactose <=> alpha-D-Galactose (R10619, EC 5.1.3.3). Catalysed by aldose 1-epimerase: A0U93_03925, A0U93_05490.
2) alpha-D-Galactose <=> alpha-D-Galactose 1-phosphate. ATP + alpha-D-Galactose <=> ADP + alpha-D-Galactose 1-phosphate (R01092, EC 2.7.1.6). Catalysed by galactokinase: A0U93_13270.
3) alpha-D-Galactose 1-phosphate + UDP-glucose <=> UDP-alpha-D-galactose + D-Glucose 1-phosphate. UDP-glucose + alpha-D-Galactose 1-phosphate <=> D-Glucose 1-phosphate + UDP-alpha-D-galactose (R00955, EC 2.7.7.12). Catalysed by UDPglucose--hexose-1-phosphate uridylyltransferase: A0U93_13275.
4) UDP-alpha-D-galactose <=> UDP-glucose. UDP-glucose <=> UDP-alpha-D-galactose (R00291, EC 5.1.3.2). Catalysed by UDP-glucose 4-epimerase: A0U93_13280.

Leucine biosynthesis, 2-oxoisovalerate => 2-oxoisocaproate (module M00432, complete in this genome)
1) 3-Methyl-2-oxobutanoic acid + Acetyl-CoA <=> alpha-Isopropylmalate. alpha-Isopropylmalate + CoA <=> Acetyl-CoA + 3-Methyl-2-oxobutanoic acid + H2O (R01213, EC 2.3.3.13). Catalysed by 2-isopropylmalate synthase: A0U93_13670.
2) alpha-Isopropylmalate => (2R,3S)-3-Isopropylmalate. alpha-Isopropylmalate <=> 2-Isopropylmaleate + H2O (R03968, EC 4.2.1.33). Catalysed by 3-isopropylmalate/(R)-2-methylmalate dehydratase large subunit: A0U93_05670; 3-isopropylmalate/(R)-2-methylmalate dehydratase small subunit: A0U93_05665. Then: (2R,3S)-3-Isopropylmalate <=> 2-Isopropylmaleate + H2O (R04001, EC 4.2.1.33). Catalysed by 3-isopropylmalate/(R)-2-methylmalate dehydratase large subunit: A0U93_05670; 3-isopropylmalate/(R)-2-methylmalate dehydratase small subunit: A0U93_05665.
3) (2R,3S)-3-Isopropylmalate <=> 4-Methyl-2-oxopentanoate. (2R,3S)-3-Isopropylmalate + NAD+ <=> (2S)-2-Isopropyl-3-oxosuccinate + NADH + H+ (R04426, EC 1.1.1.85). Catalysed by 3-isopropylmalate dehydrogenase: A0U93_05660. Then: 4-Methyl-2-oxopentanoate + CO2 <=> (2S)-2-Isopropyl-3-oxosuccinate (R01652). Non-enzymatic.

Fatty acid biosynthesis, initiation (module M00082, complete in this genome)
1) Acetyl-CoA <=> Malonyl-CoA. ATP + Acetyl-CoA + HCO3- <=> ADP + Orthophosphate + Malonyl-CoA (R00742, EC 6.4.1.2). Catalysed by acetyl-CoA carboxylase, biotin carboxylase subunit: A0U93_14690; acetyl-CoA carboxylase carboxyl transferase subunit alpha: A0U93_10720; acetyl-CoA carboxylase carboxyl transferase subunit beta: A0U93_08650; acetyl-CoA carboxylase biotin carboxyl carrier protein: A0U93_14685.
2) Malonyl-CoA <=> Malonyl-[acyl-carrier protein]. Malonyl-CoA + Acyl-carrier protein <=> CoA + Malonyl-[acyl-carrier protein] (R01626, EC 2.3.1.39). Catalysed by [acyl-carrier-protein] S-malonyltransferase: A0U93_13720.
3) From the substrate of step 1: Acetyl-CoA <=> Acetyl-[acyl-carrier protein]. Reaction R01624. No gene is listed for this step.
4) Acetyl-[acyl-carrier protein] + Malonyl-[acyl-carrier protein] <=> Acetoacetyl-[acp]. Reaction R04355 (A0U93_00960, A0U93_13735), as in step 1 of module M00083.
Alternative to steps 3-4: Acetyl-CoA + Malonyl-[acyl-carrier protein] <=> Acetoacetyl-[acp]. Acetyl-CoA + Malonyl-[acyl-carrier protein] <=> Acetoacetyl-[acp] + CoA + CO2 (R10707, EC 2.3.1.180). Catalysed by 3-oxoacyl-[acyl-carrier-protein] synthase III: A0U93_04280.

dTDP-L-Rha biosynthesis, Glc-1P => dTDP-L-Rha (module M00793, complete in this genome)
1) D-Glucose 1-phosphate <=> dTDP-glucose. dTTP + D-Glucose 1-phosphate <=> Diphosphate + dTDP-glucose (R02328, EC 2.7.7.24). Catalysed by glucose-1-phosphate thymidylyltransferase: A0U93_08560.
2) dTDP-glucose <=> dTDP-4-oxo-6-deoxy-D-glucose. dTDP-glucose <=> dTDP-4-oxo-6-deoxy-D-glucose + H2O (R06513, EC 4.2.1.46). Catalysed by dTDP-glucose 4,6-dehydratase: A0U93_08565.
3) dTDP-4-oxo-6-deoxy-D-glucose <=> dTDP-4-dehydro-beta-L-rhamnose (R06514, EC 5.1.3.13). Catalysed by dTDP-4-dehydrorhamnose 3,5-epimerase: A0U93_08555.
4) dTDP-4-dehydro-beta-L-rhamnose <=> dTDP-L-rhamnose. dTDP-L-rhamnose + NADP+ <=> dTDP-4-dehydro-beta-L-rhamnose + NADPH + H+ (R02777, EC 1.1.1.133). Catalysed by dTDP-4-dehydrorhamnose reductase: A0U93_08550.

Lipoic acid biosynthesis, plants and bacteria, octanoyl-ACP => dihydrolipoyl-E2/H (module M00881, complete in this genome)
1) Octanoyl-[acp] <=> [Lipoyl-carrier protein E2]-N6-octanoyl-L-lysine. Octanoyl-[acp] + Lipoyl-carrier protein E2 <=> [Lipoyl-carrier protein E2]-N6-octanoyl-L-lysine + Acyl-carrier protein (R12427, EC 2.3.1.181). Catalysed by lipoyl(octanoyl) transferase: A0U93_02630.
2) [Lipoyl-carrier protein E2]-N6-octanoyl-L-lysine <=> Enzyme N6-(dihydrolipoyl)lysine. [Lipoyl-carrier protein E2]-N6-octanoyl-L-lysine + [Fe-S] cluster scaffold protein carrying a [4Fe-4S]2+ cluster + 2 S-Adenosyl-L-methionine + 2 Reduced [2Fe-2S] ferredoxin + 8 H+ <=> Enzyme N6-(dihydrolipoyl)lysine + [Fe-S] cluster scaffold protein + 2 Hydrogen sulfide + 4 Fe2+ + 2 L-Methionine + 2 5'-Deoxyadenosine + 2 Oxidized [2Fe-2S] ferredoxin (R12423, EC 2.8.1.8). Catalysed by lipoyl synthase: A0U93_04630.
3) From the substrate of step 1: Octanoyl-[acp] <=> [Glycine cleavage system H]-N6-octanoyl-L-lysine. Octanoyl-[acp] + Glycine cleavage system H <=> [Glycine cleavage system H]-N6-octanoyl-L-lysine + Acyl-carrier protein (R12428, EC 2.3.1.181). Catalysed by lipoyl(octanoyl) transferase: A0U93_02630.
4) [Glycine cleavage system H]-N6-octanoyl-L-lysine <=> Dihydrolipoylprotein. [Glycine cleavage system H]-N6-octanoyl-L-lysine + [Fe-S] cluster scaffold protein carrying a [4Fe-4S]2+ cluster + 2 S-Adenosyl-L-methionine + 2 Reduced [2Fe-2S] ferredoxin + 8 H+ <=> Dihydrolipoylprotein + [Fe-S] cluster scaffold protein + 2 Hydrogen sulfide + 4 Fe2+ + 2 L-Methionine + 2 5'-Deoxyadenosine + 2 Oxidized [2Fe-2S] ferredoxin (R12424, EC 2.8.1.8). Catalysed by lipoyl synthase: A0U93_04630.

Serine biosynthesis, glycerate-3P => serine (module M00020, complete in this genome)
1) 3-Phospho-D-glycerate <=> 3-Phosphonooxypyruvate. 3-Phospho-D-glycerate + NAD+ <=> 3-Phosphonooxypyruvate + NADH + H+ (R01513, EC 1.1.1.95). Catalysed by D-3-phosphoglycerate dehydrogenase / 2-oxoglutarate reductase: A0U93_03140.
2) 3-Phosphonooxypyruvate <=> O-Phospho-L-serine. O-Phospho-L-serine + 2-Oxoglutarate <=> 3-Phosphonooxypyruvate + L-Glutamate (R04173, EC 2.6.1.52). Catalysed by phosphoserine aminotransferase: A0U93_05650.
3) O-Phospho-L-serine <=> L-Serine. O-Phospho-L-serine + H2O <=> L-Serine + Orthophosphate (R00582, EC 3.1.3.3). Catalysed by phosphoserine phosphatase: A0U93_13385.

Proline biosynthesis, glutamate => proline (module M00015, complete in this genome)
1) L-Glutamate <=> L-Glutamyl 5-phosphate. ATP + L-Glutamate <=> ADP + L-Glutamyl 5-phosphate (R00239, EC 2.7.2.11). Catalysed by glutamate 5-kinase: A0U93_01345.
2) L-Glutamyl 5-phosphate <=> L-Glutamate 5-semialdehyde. L-Glutamate 5-semialdehyde + Orthophosphate + NADP+ <=> L-Glutamyl 5-phosphate + NADPH + H+ (R03313, EC 1.2.1.41). Catalysed by glutamate-5-semialdehyde dehydrogenase: proA (A0U93_09285).
3) L-Glutamate 5-semialdehyde <=> (S)-1-Pyrroline-5-carboxylate. L-Glutamate 5-semialdehyde <=> (S)-1-Pyrroline-5-carboxylate + H2O (R03314). Non-enzymatic.
4) (S)-1-Pyrroline-5-carboxylate <=> L-Proline. L-Proline + NADP+ <=> (S)-1-Pyrroline-5-carboxylate + NADPH + H+ (R01251, EC 1.5.1.2). Catalysed by pyrroline-5-carboxylate reductase: A0U93_09205.

UDP-Glc biosynthesis, Glc => UDP-Glc (module M00549, complete in this genome)
1) alpha-D-Glucose <=> alpha-D-Glucose 6-phosphate. ATP + alpha-D-Glucose <=> ADP + alpha-D-Glucose 6-phosphate (R01786, EC 2.7.1.2). Catalysed by glucokinase: A0U93_02250.
2) alpha-D-Glucose 6-phosphate <=> D-Glucose 1-phosphate. D-Glucose 1-phosphate <=> alpha-D-Glucose 6-phosphate (R00959, EC 5.4.2.2). Catalysed by phosphoglucomutase: A0U93_07835.
3) D-Glucose 1-phosphate <=> UDP-glucose. UTP + D-Glucose 1-phosphate <=> Diphosphate + UDP-glucose (R00289, EC 2.7.7.9). Catalysed by UTP--glucose-1-phosphate uridylyltransferase: A0U93_02640.

Phosphatidylcholine (PC) biosynthesis, PE => PC (module M00091, complete in this genome)
1) Phosphatidylethanolamine <=> Phosphatidyl-N-methylethanolamine. S-Adenosyl-L-methionine + Phosphatidylethanolamine <=> S-Adenosyl-L-homocysteine + Phosphatidyl-N-methylethanolamine (R02056, EC 2.1.1.17). Catalysed by phosphatidylethanolamine/phosphatidyl-N-methylethanolamine N-methyltransferase: A0U93_03900.
2) Phosphatidyl-N-methylethanolamine <=> Phosphatidyl-N-dimethylethanolamine. S-Adenosyl-L-methionine + Phosphatidyl-N-methylethanolamine <=> S-Adenosyl-L-homocysteine + Phosphatidyl-N-dimethylethanolamine (R03424, EC 2.1.1.71). Catalysed by phosphatidylethanolamine/phosphatidyl-N-methylethanolamine N-methyltransferase: A0U93_03900.
3) Phosphatidyl-N-dimethylethanolamine <=> Phosphatidylcholine. S-Adenosyl-L-methionine + Phosphatidyl-N-dimethylethanolamine <=> S-Adenosyl-L-homocysteine + Phosphatidylcholine (R01320, EC 2.1.1.71). Catalysed by phosphatidylethanolamine/phosphatidyl-N-methylethanolamine N-methyltransferase: A0U93_03900.

Phosphatidylethanolamine (PE) biosynthesis, PA => PS => PE (module M00093, complete in this genome)
1) Phosphatidate <=> CDP-diacylglycerol. CTP + Phosphatidate <=> Diphosphate + CDP-diacylglycerol (R01799, EC 2.7.7.41). Catalysed by phosphatidate cytidylyltransferase: A0U93_10825.
2) CDP-diacylglycerol <=> Phosphatidylserine. CDP-diacylglycerol + L-Serine <=> CMP + Phosphatidylserine (R01800, EC 2.7.8.8). Catalysed by CDP-diacylglycerol---serine O-phosphatidyltransferase: A0U93_03755.
3) Phosphatidylserine <=> Phosphatidylethanolamine. Phosphatidylserine <=> Phosphatidylethanolamine + CO2 (R02055, EC 4.1.1.65). Catalysed by phosphatidylserine decarboxylase: A0U93_03750.

GDP-Man biosynthesis, Fru-6P => GDP-Man (module M01000, complete in this genome)
1) D-Fructose 6-phosphate <=> D-Mannose 6-phosphate. D-Mannose 6-phosphate <=> D-Fructose 6-phosphate (R00772, EC 5.3.1.8). Catalysed by mannose-1-phosphate guanylyltransferase / mannose-6-phosphate isomerase: cpsB (A0U93_10975).
2) D-Mannose 6-phosphate <=> D-Mannose 1-phosphate (R01818, EC 5.4.2.8). Catalysed by phosphomannomutase: A0U93_08995.
3) D-Mannose 1-phosphate <=> GDP-mannose. GTP + D-Mannose 1-phosphate <=> Diphosphate + GDP-mannose (R00885, EC 2.7.7.13). Catalysed by mannose-1-phosphate guanylyltransferase / mannose-6-phosphate isomerase: cpsB.

Cysteine biosynthesis, serine => cysteine (module M00021, complete in this genome)
1) L-Serine <=> O-Acetyl-L-serine. L-Serine + Acetyl-CoA <=> O-Acetyl-L-serine + CoA (R00586, EC 2.3.1.30). Catalysed by serine O-acetyltransferase: A0U93_11880.
2) O-Acetyl-L-serine + Hydrogen sulfide <=> L-Cysteine. O-Acetyl-L-serine + Hydrogen sulfide <=> L-Cysteine + Acetate (R00897, EC 2.5.1.47). Catalysed by cysteine synthase: A0U93_01480, A0U93_07070.

Polyamine biosynthesis, arginine => ornithine => putrescine (module M00134, complete in this genome)
1) L-Arginine <=> L-Ornithine. L-Arginine + 2 H2O <=> L-Ornithine + CO2 + 2 Ammonia (R13308, EC 3.5.3.27). Catalysed by arginine dihydrolase: A0U93_04715.
2) L-Ornithine <=> Putrescine. L-Ornithine <=> Putrescine + CO2 (R00670, EC 4.1.1.17). Catalysed by ornithine decarboxylase: A0U93_05905.

Glutathione biosynthesis, glutamate => glutathione (module M00118, complete in this genome)
1) L-Glutamate <=> gamma-L-Glutamyl-L-cysteine. ATP + L-Glutamate + L-Cysteine <=> ADP + Orthophosphate + gamma-L-Glutamyl-L-cysteine (R00894, EC 6.3.2.2). Catalysed by glutamate---cysteine ligase: A0U93_04200.
2) gamma-L-Glutamyl-L-cysteine <=> Glutathione. ATP + gamma-L-Glutamyl-L-cysteine + Glycine <=> ADP + Orthophosphate + Glutathione (R00497, EC 6.3.2.3). Catalysed by glutathione synthase: A0U93_03910.

Proline degradation, proline => glutamate (module M00970, complete in this genome)
1) L-Proline <=> (S)-1-Pyrroline-5-carboxylate. L-Proline + Quinone <=> (S)-1-Pyrroline-5-carboxylate + Hydroquinone (R01253, EC 1.5.5.2). Catalysed by RHH-type transcriptional regulator, proline utilization regulon repressor / proline dehydrogenase / delta 1-pyrroline-5-carboxylate dehydrogenase: putA (A0U93_11410), putA (A0U93_13350).
2) (S)-1-Pyrroline-5-carboxylate <=> L-Glutamate 5-semialdehyde. L-Glutamate 5-semialdehyde <=> (S)-1-Pyrroline-5-carboxylate + H2O (R03314). Non-enzymatic.
